Organism: Mus musculus
Category: Metabolic
Propagated by homology from PW039900

## Description
A triglyceride (TG, triacylglycerol, TAG, or triacylglyceride) is an ester derived from glycerol and three fatty acids. Triglycerides are the main constituents of body fat in humans and other animals, as well as vegetable fat. They are also present in the blood to enable the bidirectional transference of adipose fat and blood glucose from the liver, and are a major component of human skin oils. (Wikipedia) De novo biosynthesis of triglycerides is also known as the phosphatidic acid pathway, and it is mainly associated with the liver and adipose tissue. All membrane-localized enzymes are coloured dark green in the image. First, dihydroxyacetone phosphate (or glycerone phosphate) from glycolysis is used by the cytosolic enzyme glycerol-3-phosphate dehydrogenase [NAD(+)] to synthesize sn-glycerol 3-phosphate. Second, the mitochondrial outer membrane enzyme glycerol-3-phosphate acyltransferase esterifies an acyl-group to the sn-1 position of sn-glycerol 3-phosphate to form 1-acyl-sn-glycerol 3-phosphate (lysophosphatidic acid or LPA). The next three steps are localized to the endoplasmic reticulum membrane. The enzyme 1-acyl-sn-glycerol-3-phosphate acyltransferase converts LPA into phosphatidic acid (1,2-diacyl-sn-glycerol 3-phosphate) by esterifying an acyl-group to the sn-2 position of the glycerol backbone. Next, magnesium-dependent phosphatidate phosphatase catalyzes the conversion of phosphatidic acid into diacylglycerol. Last, the enzyme diacylglycerol O-acyltransferase synthesizes triacylglycerol from diacylglycerol and a fatty acyl-CoA.

## Proteins
Glycerol-3-phosphate dehydrogenase [NAD(+)], cytoplasmic (Gpd1, P13707)

## Metabolites
Anteisopentacosanoyl-CoA; Coenzyme A; Decanoyl-CoA; DG(a-25:0/20:0/0:0); Dihydroxyacetone phosphate; Eicosanoyl-CoA; Glycerol 3-phosphate; Hydrogen Ion; LysoPA(a-25:0/0:0); NAD; NADH; PA(a-25:0/20:0); Phosphate; TG(a-25:0/20:0/10:0); Water

## Reactions among these elements
1. Dihydroxyacetone phosphate + NADH => Glycerol 3-phosphate + NAD; catalyst: Glycerol-3-phosphate dehydrogenase [NAD(+)], cytoplasmic (Gpd1)
2. Anteisopentacosanoyl-CoA + Glycerol 3-phosphate => Coenzyme A + LysoPA(a-25:0/0:0); catalyst: Glycerol-3-phosphate acyltransferase (Gpam)
3. LysoPA(a-25:0/0:0) + Eicosanoyl-CoA => Coenzyme A + PA(a-25:0/20:0); catalyst: 1-Acyl-sn-glycerol-3-phosphate acyltransferase
4. PA(a-25:0/20:0) + Water => DG(a-25:0/20:0/0:0) + Phosphate; catalyst: Phosphatidate phosphatase
5. DG(a-25:0/20:0/0:0) + Decanoyl-CoA => TG(a-25:0/20:0/10:0) + Coenzyme A; catalyst: Diacylglycerol O-acyltransferase

Pathway: De Novo Triacylglycerol Biosynthesis TG(a-25:0/20:0/10:0) (PW148520)